and Isoleucine Metabolism in Mus musculus
Subsystem of RAW264_7_v2 (chebaleksandr/MACROPHAGE_BI_2018), a genome-scale metabolic model of Mus musculus. It holds 26 reactions and 26 genes.

1. Isoleucine transaminase, EC 2.6.1.42
   2-Oxoglutarate + L-Isoleucine ⇌ (S)-3-Methyl-2-oxopentanoate + L-Glutamate  (cytoplasm)
   Genes: Bcat1

2. Leucine transaminase, EC 2.6.1.42, 2.6.1.6, 2.6.1.67
   2-Oxoglutarate + L-Leucine ⇌ 4-Methyl-2-oxopentanoate + L-Glutamate  (cytoplasm)
   Genes: Bcat1

3. Valine transaminase, EC 2.6.1.42, 2.6.1.6
   2-Oxoglutarate + L-Valine ⇌ 3-Methyl-2-oxobutanoate + L-Glutamate  (cytoplasm)
   Genes: Bcat1

4. Isoleucine transaminase  mitochondrial, EC 2.6.1.42
   2-Oxoglutarate + L-Isoleucine ⇌ (S)-3-Methyl-2-oxopentanoate + L-Glutamate  (mitochondrion)
   Genes: Bcat2

5. 2-oxoisovalerate dehydrogenase (acylating; 3-methyl-2-oxopentanoate), mitochondrial, EC 1.2.1, 1.2.1.25
   (S)-3-Methyl-2-oxopentanoate + CoA + NAD+ → 2-Methylbutanoyl-CoA + CO2 + NADH  (mitochondrion)
   Genes: (Dbt) and (Bckdhb and Bckdha) and (Dld) or (Dbt) and (Dld) and (Bckdhb and Bckdha)

6. 2-methylacyl-coa dehydrogenase, trans-2-Methylbut-2-enoyl-CoA forming, EC 1.3.99.3
   2-Methylbutanoyl-CoA + FAD → trans-2-Methylbut-2-enoyl-CoA + FADH2  (mitochondrion)
   Genes: (Acadsb) or (Acadm)

7. Enoyl-coa hydratase, 3-Hydroxy-2-methylbutyryl-CoA forming, EC 4.2.1.17
   trans-2-Methylbut-2-enoyl-CoA + H2O ⇌ (S)-3-Hydroxy-2-methylbutyryl-CoA  (mitochondrion)
   Genes: (Echs1) or (Hadha) and (Hadhb-ps)

8. (2S,3S)-3-hydroxy-2-methylbutanoyl-CoA:NAD+ oxidoreductase, EC 1.1.1.178, 1.1.1.35
   (S)-3-Hydroxy-2-methylbutyryl-CoA + NAD+ ⇌ 2-Methyl-3-acetoacetyl-CoA + H+ + NADH  (mitochondrion)
   Genes: Hsd17b10

9. Acetyl-CoA C-acyltransferase, EC 2.3.1.16, 2.3.1.9
   2-Methyl-3-acetoacetyl-CoA + CoA ⇌ Acetyl-CoA + Propanoyl-CoA  (mitochondrion)
   Genes: Acat1

10. Propionyl-CoA carboxylase, mitochondrial, EC 6.4.1.3
   ATP + Bicarbonate + Propanoyl-CoA → ADP + H+ + (S)-Methylmalonyl-CoA + Phosphate  (mitochondrion)
   Genes: Pccb and Pcca

11. Methylmalonyl-CoA epimerase/racemase, EC 5.1.99.1
   (R)-Methylmalonyl-CoA ⇌ (S)-Methylmalonyl-CoA  (mitochondrion)
   Genes: Mcee

12. Leucine transaminase  mitochondrial, EC 2.6.1.42, 2.6.1.6, 2.6.1.67
   2-Oxoglutarate + L-Leucine ⇌ 4-Methyl-2-oxopentanoate + L-Glutamate  (mitochondrion)
   Genes: Bcat2

13. 2-oxoisovalerate dehydrogenase (acylating; 4-methyl-2-oxopentaoate), mitochondrial, EC 1.2.1, 1.2.1.25
   4-Methyl-2-oxopentanoate + CoA + NAD+ → CO2 + Isovaleryl-CoA + NADH  (mitochondrion)
   Genes: (Dbt) and (Bckdhb and Bckdha) and (Dld) or (Dbt) and (Dld) and (Bckdhb and Bckdha)

14. Isovaleryl-coa dehydrogenase, EC 1.3.8.4, 1.3.8.7, 1.3.99.10
   FAD + Isovaleryl-CoA → 3-Methylbut-2-enoyl-CoA + FADH2  (mitochondrion)
   Genes: Ivd

15. Methylcrotonoyl-CoA carboxylase, mitochondrial, EC 6.4.1.4
   3-Methylbut-2-enoyl-CoA + ATP + Bicarbonate ⇌ 3-Methylglutaconyl-CoA + ADP + H+ + Phosphate  (mitochondrion)
   Genes: Mccc1 and Mccc2

16. Methylglutaconyl-coa hydratase, EC 4.2.1.18
   3-Methylglutaconyl-CoA + H2O ⇌ Hydroxymethylglutaryl-CoA  (mitochondrion)
   Genes: Auh

17. VALTAm
   2-Oxoglutarate + L-Valine ⇌ 3-Methyl-2-oxobutanoate + L-Glutamate  (mitochondrion)
   Genes: Bcat2

18. 2-oxoisovalerate dehydrogenase (acylating; 3-methyl-2-oxobutanoate), mitochondrial, EC 1.2.1.25
   3-Methyl-2-oxobutanoate + CoA + NAD+ → CO2 + Isobutyryl-CoA + NADH  (mitochondrion)
   Genes: (Dbt) and (Bckdhb and Bckdha) and (Dld) or (Dbt) and (Dld) and (Bckdhb and Bckdha)

19. 2-methylacyl-coa dehydrogenase, 2-Methylprop-2-enoyl-CoA forming, EC 1.3.8, 1.3.99.3
   FAD + Isobutyryl-CoA → 2-Methylprop-2-enoyl-CoA + FADH2  (mitochondrion)
   Genes: (Acadm) or (Acad8)

20. Enoyl-coa hydratase, 3-Hydroxyisobutyryl-CoA forming, EC 4.2.1.17
   2-Methylprop-2-enoyl-CoA + H2O ⇌ (S)-3-Hydroxyisobutyryl-CoA  (mitochondrion)
   Genes: (Echs1) or (Hadha) and (Hadhb-ps)

21. 3-hydroxyisobutyryl-CoA hydrolase, mitochondrial, EC 3.1.2.4
   (S)-3-Hydroxyisobutyryl-CoA + H2O → 3-Hydroxy-2-methylpropanoate + CoA + H+  (mitochondrion)

22. 3-hydroxyisobutyrate dehydrogenase, mitochondrial, EC 1.1.1.31
   3-Hydroxy-2-methylpropanoate + NAD+ ⇌ 2-Methyl-3-oxopropanoate + H+ + NADH  (mitochondrion)
   Genes: Hibadh

23. Methylmalonate-semialdehyde dehydrogenase, EC 1.2.1.27
   2-Methyl-3-oxopropanoate + CoA + NAD+ → CO2 + NADH + Propanoyl-CoA  (mitochondrion)
   Genes: Aldh6a1

24. Malonate-semialdehyde dehydrogenase (acetylating), mitochondrial, EC 1.2.1.18
   2-Methyl-3-oxopropanoate + CoA + NAD+ → H+ + (R)-Methylmalonyl-CoA + NADH  (mitochondrion)

25. Methylmalonyl-CoA mutase, EC 5.4.99.2
   (R)-Methylmalonyl-CoA ⇌ Succinyl-CoA  (mitochondrion)
   Genes: Mmut

26. 3-oxoacid CoA-transferase, EC 2.8.3.5
   Acetoacetate + Succinyl-CoA ⇌ Acetoacetyl-CoA + Succinate  (mitochondrion)
   Genes: (Oxct1) or (Oxct2b)

Genes: Acat1, Acadsb, Acadm, Ivd, Acad8, Echs1, Hadha, Hadhb-ps, Hsd17b10, Hibadh, Bcat1, Bcat2, Mccc1, Mccc2, Auh, Mcee, Mmut, Aldh6a1, Oxct1, Oxct2b, Dbt, Bckdhb, Bckdha, Dld, Pccb, Pcca